Valine, leucine and isoleucine degradation in Pseudoxanthomonas suwonensis J47
Subsystem of EMBL GEMs Pseudoxanthomonas suwonensis J47, a genome-scale metabolic model of Pseudoxanthomonas suwonensis J47. It holds 5 reactions and 3 genes.
The model file names no subsystems; reactions are grouped by the subsystem or pathway that their identifiers have in BiGG, VMH, KEGG or MetaCyc, so a group may be only a fragment of its pathway.

1. 3-hydroxyacyl-CoA dehydratase (3-hydroxyisobutyryl-CoA) (mitochondria) (ECOAH12), EC 4.2.1.17
   H2O + 2-Methylprop-2-enoyl-CoA => (S)-3-Hydroxyisobutyryl-CoA  (cytosol)

2. 2 Methylprop 2 enoyl CoA  2 Methylbut 2 enoyl CoA (ECOAH9ir), EC 4.2.1.17
   H2O + Trans-2-Methylbut-2-enoyl-CoA <=> (S)-3-Hydroxy-2-methylbutyryl-CoA  (cytosol)

3. 3 hydroxyacyl CoA dehydrogenase  2 Methylacetoacetyl CoA (HACD9), EC 1.1.1.35
   NAD+ + (S)-3-Hydroxy-2-methylbutyryl-CoA <=> H+ + NADH + 2-Methyl-3-acetoacetyl-CoA  (cytosol)
   Genes: WP_028919469.1

4. 2-Methylacetyl-CoA thiolase (MACCOAT), EC 2.3.1.9
   CoA + 2-Methyl-3-acetoacetyl-CoA => Acetyl-CoA + Propanoyl-CoA  (cytosol)
   Genes: WP_028919385.1 or WP_028919470.1

5. 2-oxoisovalerate dehydrogenase (acylating; 3-methyl-2-oxopentanoate) (OIVD3), EC 1.2.1.25
   (S)-3-Methyl-2-oxopentanoate + CoA + NAD+ => CO2 + NADH + 2-Methylbutanoyl-CoA  (cytosol)